One subsystem of AGORA2 Acinetobacter calcoaceticus DSM 30006 CIP 81 8, a genome-scale metabolic model of Acinetobacter calcoaceticus DSM 30006 CIP 81 8, version 2.01: 9 reactions and 18 genes.

reaction | equation | compartment | EC | gene rule | PMID
Carbamoyl-Phosphate Synthase (Glutamine-Hydrolysing) | 2 ATP + L-glutamine + Water + Bicarbonate -> 2 ADP + Carbamoyl phosphate + L-glutamate + 2 proton + hydrogenphosphate | cytosol | 6.3.5.5 | F936_RS05035 and F936_RS05040 | -
aspartate carbamoyltransferase | L-aspartate + Carbamoyl phosphate -> N-Carbamoyl-L-aspartate + proton + hydrogenphosphate | cytosol | 2.1.3.2 | F936_RS13520 | -
Dihydroorotase | (S)-dihydroorotate + Water <-> N-Carbamoyl-L-aspartate + proton | cytosol | 3.5.2.3 | F936_RS14025 or F936_RS13515 | -
CTP Synthase (Glutamine) | ATP + L-glutamine + Water + UTP -> ADP + CTP + L-glutamate + 2 proton + hydrogenphosphate | cytosol | 6.3.4.2 | F936_RS08825 | -
dihydoorotic acid dehydrogenase (quinone8) | (S)-dihydroorotate + Ubiquinone-8 -> Orotate + Ubiquinol-8 | cytosol | 1.3.5.2 | F936_RS06900 | -
Orotidine-5-phosphate pyrophosphate phosphoribosyltransferase | Orotate + 5-Phospho-alpha-D-ribose 1-diphosphate -> Orotidine 5-phosphate + Diphosphate | cytosol | 2.4.2.10 | F936_RS01735 | -
Orotidine-5-Phosphate Decarboxylase | proton + Orotidine 5-phosphate -> Carbon dioxide + UMP | cytosol | 4.1.1.23 | F936_RS11150 | -
dihydroorotic acid (menaquinone-8) | (S)-dihydroorotate + Menaquinone 8 -> Menaquinol 8 + Orotate | cytosol | 1.3.5.2 | F936_RS06900 | -
yUMP synthetase | alpha-D-Ribose 5-phosphate + uracil <-> Water + Pseudouridine 5-phosphate | cytosol | 4.2.1.70 | (F936_RS00725 and (F936_RS05945 or F936_RS03535)) or (unknown gene and F936_RS15335 and (F936_RS16805 or F936_RS06015) and F936_RS07700 and F936_RS15180 and F936_RS03655) | -

Subsystem: Pyrimidine synthesis